Organism: Rattus norvegicus
Category: Metabolic

Summary:
A triglyceride (TG, triacylglycerol, TAG, or triacylglyceride) is an ester derived from glycerol and three fatty acids. Triglycerides are the main constituents of body fat in humans and other animals, as well as vegetable fat. They are also present in the blood to enable the bidirectional transference of adipose fat and blood glucose from the liver, and are a major component of human skin oils (Wikipedia). De novo biosynthesis of triglycerides is also known as the phosphatidic acid pathway, and it is mainly associated with the liver and adipose tissue. All membrane-localized enzymes are coloured dark green in the image. First, dihydroxyacetone phosphate (or glycerone phosphate) from glycolysis is used by the cytosolic enzyme glycerol-3-phosphate dehydrogenase [NAD(+)] to synthesize sn-glycerol 3-phosphate. Second, the mitochondrial outer membrane enzyme glycerol-3-phosphate acyltransferase esterifies an acyl-group to the sn-1 position of sn-glycerol 3-phosphate to form 1-acyl-sn-glycerol 3-phosphate (lysophosphatidic acid or LPA). The next three steps are localized to the endoplasmic reticulum membrane. The enzyme 1-acyl-sn-glycerol-3-phosphate acyltransferase converts LPA into phosphatidic acid (1,2-diacyl-sn-glycerol 3-phosphate) by esterifying an acyl-group to the sn-2 position of the glycerol backbone. Next, magnesium-dependent phosphatidate phosphatase catalyzes the conversion of phosphatidic acid into diacylglycerol. Last, the enzyme diacylglycerol O-acyltransferase synthesizes triacylglycerol from diacylglycerol and a fatty acyl-CoA.

Proteins:
Glycerol-3-phosphate dehydrogenase [NAD(+)] (Gpd1l, D3ZAP9); Glycerol-3-phosphate acyltransferase 2, mitochondrial (Gpat2, D3ZI76); 1-acylglycerol-3-phosphate O-acyltransferase 1; Lipin 2; Diacylglycerol O-acyltransferase 1 (Dgat1, Q9ERM3)

Metabolites:
Anteisopentacosanoyl-CoA; Coenzyme A; DG(a-25:0/17:0/0:0); Dihydroxyacetone phosphate; Glycerol 3-phosphate; Heptadecanoyl-CoA; Hydrogen Ion; Isodocosanoyl-CoA; LPA(a-25:0/0:0); NAD; NADH; PA(a-25:0/17:0); Phosphate; TG(a-25:0/17:0/i-22:0); Water

Steps:
1. NADH + Dihydroxyacetone phosphate + Hydrogen Ion => NAD + Glycerol 3-phosphate; catalysed by Glycerol-3-phosphate dehydrogenase [NAD(+)], cytoplasmic (Gpd1l)
2. Anteisopentacosanoyl-CoA + Glycerol 3-phosphate => Coenzyme A + LPA(a-25:0/0:0); catalysed by Glycerol-3-phosphate acyltransferase 2, mitochondrial (Gpat2)
3. Transport: LPA(a-25:0/0:0) [Mitochondrial Outer Membrane] => LPA(a-25:0/0:0) [Endoplasmic Reticulum Membrane]
4. LPA(a-25:0/0:0) + Heptadecanoyl-CoA => Coenzyme A + PA(a-25:0/17:0); catalysed by 1-acylglycerol-3-phosphate O-acyltransferase 1
5. Water + PA(a-25:0/17:0) => DG(a-25:0/17:0/0:0) + Phosphate; catalysed by Lipin 2
6. DG(a-25:0/17:0/0:0) + Isodocosanoyl-CoA => Coenzyme A + TG(a-25:0/17:0/i-22:0); catalysed by Diacylglycerol O-acyltransferase (Dgat1)

Linked pathways:
Glycolysis via Dihydroxyacetone phosphate

Pathway: De Novo Triacylglycerol Biosynthesis TG(a-25:0/17:0/i-22:0) (SMP0107075, PW108116)